De Novo Triacylglycerol Biosynthesis TG(18:1(11Z)/18:1(9Z)/18:3(9Z,12Z,15Z)) (SMP0066123, PW067133)

Organism: Mus musculus
Category: Metabolic

Reactions
1. NADH + Dihydroxyacetone phosphate + Hydrogen Ion => NAD + Glycerol 3-phosphate; enzyme: Glycerol-3-phosphate dehydrogenase [NAD(+)], cytoplasmic (Gpd1)
2. Glycerol 3-phosphate + cis-Vaccenoyl-CoA => Coenzyme A + LPA(18:1(11Z)/0:0); enzyme: Glycerol-3-phosphate acyltransferase 1, mitochondrial (Gpam)
3. Transport: LPA(18:1(11Z)/0:0) [Mitochondrial Outer Membrane] => LPA(18:1(11Z)/0:0) [Endoplasmic Reticulum Membrane]
4. Oleoyl-CoA + LPA(18:1(11Z)/0:0) => Coenzyme A + PA(18:1(11Z)/18:1(9Z)); enzyme: 1-acyl-sn-glycerol-3-phosphate acyltransferase beta (Agpat2)
5. Water + PA(18:1(11Z)/18:1(9Z)) => DG(18:1(11Z)/18:1(9Z)/0:0) + Phosphate; enzyme: Phosphatidate phosphatase LPIN1 (Lpin1)
6. DG(18:1(11Z)/18:1(9Z)/0:0) + alpha-Linolenoyl-CoA => Coenzyme A + TG(18:1(11Z)/18:1(9Z)/18:3(9Z,12Z,15Z)); enzyme: Diacylglycerol O-acyltransferase 1 (Dgat1)

Linked pathways
Glycolysis via Dihydroxyacetone phosphate

Proteins
Diacylglycerol O-acyltransferase 1 (Dgat1, Q9Z2A7); Glycerol-3-phosphate acyltransferase 1, mitochondrial (Gpam, Q61586); Phosphatidate phosphatase LPIN1 (Lpin1, Q91ZP3); 1-acyl-sn-glycerol-3-phosphate acyltransferase beta (Agpat2, Q8K3K7); Glycerol-3-phosphate dehydrogenase [NAD(+)], cytoplasmic (Gpd1, P13707)

Metabolites
Coenzyme A; DG(18:1(11Z)/18:1(9Z)/0:0); Dihydroxyacetone phosphate; Glycerol 3-phosphate; Hydrogen Ion; LPA(18:1(11Z)/0:0); NAD; NADH; Oleoyl-CoA; PA(18:1(11Z)/18:1(9Z)); Phosphate; TG(18:1(11Z)/18:1(9Z)/18:3(9Z,12Z,15Z)); Water; alpha-Linolenoyl-CoA; cis-Vaccenoyl-CoA

Summary
A triglyceride (TG, triacylglycerol, TAG, or triacylglyceride) is an ester derived from glycerol and three fatty acids. Triglycerides are the main constituents of body fat in humans and other animals, as well as vegetable fat. They are also present in the blood to enable the bidirectional transference of adipose fat and blood glucose from the liver, and are a major component of human skin oils (Wikipedia). De novo biosynthesis of triglycerides is also known as the phosphatidic acid pathway, and it is mainly associated with the liver and adipose tissue. All membrane-localized enzymes are coloured dark green in the image. First, dihydroxyacetone phosphate (or glycerone phosphate) from glycolysis is used by the cytosolic enzyme glycerol-3-phosphate dehydrogenase [NAD(+)] to synthesize sn-glycerol 3-phosphate. Second, the mitochondrial outer membrane enzyme glycerol-3-phosphate acyltransferase esterifies an acyl-group to the sn-1 position of sn-glycerol 3-phosphate to form 1-acyl-sn-glycerol 3-phosphate (lysophosphatidic acid or LPA). The next three steps are localized to the endoplasmic reticulum membrane. The enzyme 1-acyl-sn-glycerol-3-phosphate acyltransferase converts LPA into phosphatidic acid (1,2-diacyl-sn-glycerol 3-phosphate) by esterifying an acyl-group to the sn-2 position of the glycerol backbone. Next, magnesium-dependent phosphatidate phosphatase catalyzes the conversion of phosphatidic acid into diacylglycerol. Last, the enzyme diacylglycerol O-acyltransferase synthesizes triacylglycerol from diacylglycerol and a fatty acyl-CoA.